One subsystem of Path2Models BMID000000142515, a genome-scale metabolic model of Hydrogenobacter thermophilus (strain DSM 6534 / IAM 12695 / TK-6): 35 reactions and 43 genes.
The model assigns no subsystems; reactions are grouped by the KEGG pathway of their KEGG reaction, so a group may be only a fragment of its pathway. Arrows are two-way because the pipeline did not curate directions.

1. D-fructose-1,6-bisphosphate D-glyceraldehyde-3-phosphate-lyase (glycerone-phosphate-forming), EC 4.1.2.13
   D-fructofuranose 1,6-bisphosphate(4-) <=> D-glyceraldehyde 3-phosphate + glycerone phosphate  (intracellular)
   Genes: Hydth_0011 or Hydth_0338 or MetaCyc_GC72_256_MONOMER

2. D-glyceraldehyde-3-phosphate:NAD+ oxidoreductase (phosphorylating), EC 1.2.1.12, 1.2.1.13, 1.2.1.59
   H(+) + NADH(2-) + 3-phosphonato-D-glyceroyl phosphate(4-) <=> D-glyceraldehyde 3-phosphate + NAD(+) + phosphate  (intracellular)
   Genes: Hydth_1012

3. D-glyceraldehyde-3-phosphate aldose-ketose-isomerase, EC 5.3.1.1
   glycerone phosphate <=> D-glyceraldehyde 3-phosphate  (intracellular)
   Genes: Hydth_0610 or MetaCyc_GC72_2097_MONOMER

4. D-glyceraldehyde-3-phosphate:ferredoxin oxidoreductase, EC 1.2.7.5, 1.2.7.6
   2 H(+) + 3-phospho-D-glycerate + 2 reduced ferredoxin <=> 2 oxidized ferredoxin + H2O + D-glyceraldehyde 3-phosphate  (intracellular)
   Genes: Hydth_1124

5. D-glyceraldehyde-3-phosphate:NADP+ oxidoreductase (phosphorylating), EC 1.2.1.13, 1.2.1.59
   H(+) + 3-phosphonato-D-glyceroyl phosphate(4-) + NADPH <=> NADP(+) + D-glyceraldehyde 3-phosphate + phosphate  (intracellular)
   Genes: Hydth_1012

6. D-glyceraldehyde 3-phosphate:NADP+ oxidoreductase, EC 1.2.1.9
   H2O + NADP(+) + D-glyceraldehyde 3-phosphate <=> 2 H(+) + 3-phospho-D-glycerate + NADPH  (intracellular)
   Genes: Hydth_1124

7. 2-Phospho-D-glycerate 2,3-phosphomutase, EC 5.4.2.1, 5.4.2.4
   3-phospho-D-glycerate <=> 2-phospho-D-glycerate  (intracellular)
   Genes: Hydth_0104 or Hydth_0184 or Hydth_1844

8. 2-phospho-D-glycerate hydro-lyase (phosphoenolpyruvate-forming), EC 4.2.1.11
   H2O + phosphoenolpyruvate <=> 2-phospho-D-glycerate  (intracellular)
   Genes: Hydth_0974 or MetaCyc_GC72_1484_MONOMER

9. ATP:3-phospho-D-glycerate 1-phosphotransferase, EC 2.7.2.3
   3-phosphonato-D-glyceroyl phosphate(4-) + ADP <=> 3-phospho-D-glycerate + ATP  (intracellular)
   Genes: Hydth_0108 or MetaCyc_GC72_1853_MONOMER

10. Ethanol:NADP+ oxidoreductase, EC 1.1.1.1, 1.1.1.184, 1.1.1.191, 1.1.1.2, 1.1.1.21, 1.1.1.215, 1.1.1.263, 1.1.1.265, 1.1.1.283, 1.1.1.71, 1.1.1.72, 1.1.1.79, 1.1.1.91
   H(+) + NADPH + acetaldehyde <=> ethanol + NADP(+)  (intracellular)
   Genes: Hydth_0390

11. ethanol:cytochrome c oxidoreductase, EC 1.1.2.8
   2 H(+) + 2 ferrocytochrome c + acetaldehyde <=> 2 ferricytochrome c + ethanol  (intracellular)
   Genes: Hydth_0390

12. ethanol:NAD+ oxidoreductase, EC 1.1.1.1, 1.1.1.6, 1.1.1.71, 1.1.1.78
   H(+) + NADH(2-) + acetaldehyde <=> ethanol + NAD(+)  (intracellular)
   Genes: Hydth_0390

13. ethanol:cytochrome c oxidoreductase, EC 1.1.2.7
   2 H(+) + 2 a reduced cytochrome cL + acetaldehyde <=> ethanol + 2 Cytochrome cL  (intracellular)
   Genes: Hydth_0390

14. enzyme N6-(dihydrolipoyl)lysine:NAD+ oxidoreductase, EC 1.8.1.4
   H(+) + NADH(2-) + Enzyme N6-(lipoyl)lysine <=> dihydrolipoylprotein + NAD(+)  (intracellular)
   Genes: Hydth_1201 or Hydth_1484 or Hydth_1084 or Hydth_1085 or Hydth_1481 or Hydth_1482 or Hydth_1483 or Hydth_1087 or Hydth_1088 or Hydth_1089 or Hydth_1090 or Hydth_1539 or Hydth_1540 or Hydth_1541

15. acetyl-CoA:enzyme N6-(dihydrolipoyl)lysine S-acetyltransferase, EC 2.3.1.12
   dihydrolipoylprotein + acetyl-CoA(4-) <=> CoA + [Dihydrolipoyllysine-residue acetyltransferase] S-acetyldihydrolipoyllysine  (intracellular)
   Genes: Hydth_1483 or Hydth_1201 or Hydth_1481 or Hydth_1482 or Hydth_1484 or Hydth_1087 or Hydth_1088 or Hydth_1089 or Hydth_1090 or Hydth_1539 or Hydth_1540 or Hydth_1541

16. R03270, EC 1.2.4.1
   H(+) + [Dihydrolipoyllysine-residue acetyltransferase] S-acetyldihydrolipoyllysine + Thiamine diphosphate <=> 2-Hydroxyethyl-ThPP + Enzyme N6-(lipoyl)lysine  (intracellular)
   Genes: Hydth_1481 or Hydth_1482 or Hydth_1201 or Hydth_1483 or Hydth_1484 or Hydth_1087 or Hydth_1088 or Hydth_1089 or Hydth_1090 or Hydth_1539 or Hydth_1540 or Hydth_1541

17. pyruvate:thiamin diphosphate acetaldehydetransferase (decarboxylating), EC 1.2.4.1, 2.2.1.6, 4.1.1.1
   H(+) + H(+) + pyruvate + Thiamine diphosphate <=> CO(2) + 2-Hydroxyethyl-ThPP  (intracellular)
   Genes: Hydth_1481 or Hydth_1482 or Hydth_0635 or Hydth_0636 or Hydth_1201 or Hydth_1483 or Hydth_1484 or Hydth_1087 or Hydth_1088 or Hydth_1089 or Hydth_1090 or Hydth_1539 or Hydth_1540 or Hydth_1541

18. pyruvate:ferredoxin 2-oxidoreductase (CoA-acetylating), EC 1.2.7.-, 1.2.7.1
   H(+) + CO(2) + reduced ferredoxin + acetyl-CoA(4-) <=> CoA + oxidized ferredoxin + pyruvate  (intracellular)
   Genes: Hydth_1087 or Hydth_1088 or Hydth_1089 or Hydth_1090 or Hydth_1539 or Hydth_1540 or Hydth_1541 or Hydth_1201 or Hydth_1481 or Hydth_1482 or Hydth_1483 or Hydth_1484 or MetaCyc_GC72_1876_MONOMER or MetaCyc_GC72_1877_MONOMER or MetaCyc_GC72_1878_MONOMER or MetaCyc_GC72_1879_MONOMER or MetaCyc_GC72_1880_MONOMER

19. ATP:pyruvate 2-O-phosphotransferase, EC 2.7.1.40
   pyruvate + ATP <=> H(+) + ADP + phosphoenolpyruvate  (intracellular)
   Genes: Hydth_0067 or Hydth_1630

20. D-Fructose-1,6-bisphosphate 1-phosphohydrolase, EC 3.1.3.11
   H2O + D-fructofuranose 1,6-bisphosphate(4-) <=> beta-D-fructofuranose 6-phosphate(2-) + phosphate  (intracellular)
   Genes: Hydth_0338 or MetaCyc_GC72_440_MONOMER

21. alpha-D-Glucose 6-phosphate ketol-isomerase, EC 5.3.1.9
   beta-D-fructofuranose 6-phosphate(2-) <=> alpha-D-glucose 6-phosphate(2-)  (intracellular)
   Genes: Hydth_1659

22. alpha-D-Glucose 6-phosphate ketol-isomerase, EC 5.1.3.15, 5.3.1.9
   alpha-D-glucose 6-phosphate(2-) <=> beta-D-glucose 6-phosphate(2-)  (intracellular)
   Genes: Hydth_1659

23. D-glucose-6-phosphate aldose-ketose-isomerase, EC 5.3.1.9
   beta-D-fructofuranose 6-phosphate(2-) <=> beta-D-glucose 6-phosphate(2-)  (intracellular)
   Genes: Hydth_1659

24. ATP:beta-D-glucose 6-phosphotransferase, EC 2.7.1.1, 2.7.1.2
   H(+) + beta-D-glucose 6-phosphate(2-) + ADP <=> beta-D-glucose + ATP  (intracellular)
   Genes: Hydth_0669

25. Polyphosphate:D-glucose 6-phosphotransferase, EC 2.7.1.63
   beta-D-glucose + an oligophosphate <=> an oligophosphate + beta-D-glucose 6-phosphate(2-)  (intracellular)
   Genes: Hydth_0669

26. Polyphosphate:D-glucose 6-phosphotransferase, EC 2.7.1.63
   an oligophosphate + alpha-D-glucose <=> an oligophosphate + alpha-D-glucose 6-phosphate(2-)  (intracellular)
   Genes: Hydth_0669

27. ATP:alpha-D-glucose 6-phosphotransferase, EC 2.7.1.1, 2.7.1.2
   H(+) + alpha-D-glucose 6-phosphate(2-) + ADP <=> ATP + alpha-D-glucose  (intracellular)
   Genes: Hydth_0669

28. alpha-D-Glucose 6-phosphate phosphohydrolase, EC 3.1.3.9
   H2O + alpha-D-glucose 6-phosphate(2-) <=> phosphate + alpha-D-glucose  (intracellular)
   Genes: Hydth_0669

29. ADP:D-glucose 6-phosphotransferase, EC 2.7.1.147
   H(+) + AMP + alpha-D-glucose 6-phosphate(2-) <=> ADP + alpha-D-glucose  (intracellular)
   Genes: Hydth_0669

30. alpha-D-Glucose 1-phosphate 1,6-phosphomutase, EC 5.4.2.10, 5.4.2.2, 5.4.2.5, 5.4.2.6, 5.4.2.8
   alpha-D-glucose 6-phosphate(2-) <=> alpha-D-glucose 1-phosphate(2-)  (intracellular)
   Genes: MetaCyc_GC72_1717_MONOMER

31. ADP:D-glucose 6-phosphotransferase, EC 2.7.1.147
   H(+) + AMP + beta-D-glucose 6-phosphate(2-) <=> beta-D-glucose + ADP  (intracellular)
   Genes: Hydth_0669

32. ATP:D-fructose-6-phosphate 1-phosphotransferase, EC 2.7.1.11
   H(+) + D-fructofuranose 1,6-bisphosphate(4-) + ADP <=> ATP + beta-D-fructofuranose 6-phosphate(2-)  (intracellular)
   Genes: Hydth_0338

33. ADP:D-fructose-6-phosphate 1-phosphotransferase, EC 2.7.1.146
   H(+) + AMP + D-fructofuranose 1,6-bisphosphate(4-) <=> ADP + beta-D-fructofuranose 6-phosphate(2-)  (intracellular)
   Genes: Hydth_0338

34. Acetate:CoA ligase (AMP-forming), EC 6.2.1.1
   diphosphate(3-) + AMP + acetyl-CoA(4-) <=> CoA + acetate + ATP  (intracellular)
   Genes: Hydth_0078

35. Acetate:CoA ligase (ADP-forming), EC 6.2.1.13
   CoA + acetate + ATP <=> acetyl-CoA(4-) + ADP + phosphate  (intracellular)
   Genes: Hydth_0078

Subsystem: Glycolysis / Gluconeogenesis